Model Exported from COBRA Toolbox (emilpaulitz/PCM): Strigol biosynthesis
Organism: an organism or community that the file does not name
8 reactions and 4 genes.

- beta-Carotene <=> 9-cis-beta-Carotene in the chloroplast. beta-carotene 9-cis-all-trans isomerase (EC 5.2.1.14), encoded by At1g03055.
- O2, oxygen + 9-cis-beta-Carotene <=> 9-cis-10'-Apo-beta-carotenal + beta-Ionone in the chloroplast. 9-cis-beta-carotene:O2 oxidoreductase (9',10'-cleaving) (EC 1.13.11.68), encoded by At2g44990.
- 2 O2, oxygen + 9-cis-10'-Apo-beta-carotenal <=> Carlactone + (2E,4E,6E)-7-Hydroxy-4-methylhepta-2,4,6-trienal in the chloroplast. 9-cis-10'-apo-beta-carotenal:O2 oxidoreductase (14,15-cleaving, carlactone-forming) (EC 1.13.11.69), encoded by At4g32810.
- 3 O2, oxygen + 2 Carlactone <=> 2 H2O, water + 2 (11R)-Carlactonoic acid in the chloroplast. R13560 (EC 1.14.-.-), encoded by At2g26170. Modified to account for stoichiometry; Mechanism unknown
- O2, oxygen + 2 (11R)-Carlactonoic acid <=> 2 H2O, water + 2 5-Deoxystrigol in the chloroplast. R13563 (EC 5.2.1.14), encoded by At1g03055. Modified to account for stoichiometry; Mechanism unknown
- O2, oxygen + 2 5-Deoxystrigol <=> 2 Strigol in the chloroplast. R08990 (EC 1.14.13.-), encoded by At1g03055. Modified to account for stoichiometry; Mechanism unknown
- Strigol [chloroplast] => Strigol [cytosol]. Strigol transporter, no gene assigned.
Boundary reactions, chloroplast, leaves the system: (2E,4E,6E)-7-Hydroxy-4-methylhepta-2,4,6-trienal.